One subsystem of The Consensus Genome-Scale Metabolic Model of Yeast (hongzhonglu/digital_cell_course), a genome-scale metabolic model of Saccharomyces cerevisiae S288C: 215 reactions and 90 genes (part 1 of 2).

- (R)-mevalonate [extracellular] ⇌ (R)-mevalonate [cytoplasm]. (R)-mevalonate transport, encoded by AQR1 [YNL065W] or JEN1 [YKL217W]. PMID 15215118.
- (R,R)-2,3-butanediol [cytoplasm] ⇌ (R,R)-2,3-butanediol [extracellular]. (R,R)-butanediol transport, no gene assigned. PMID 10938079.
- 2-methylbutyl acetate [cytoplasm] → 2-methylbutyl acetate [extracellular]. 2-methylbutyl transport, no gene assigned. PMID 10653746.
- gamma-aminobutyrate [extracellular] + H+ [extracellular] → gamma-aminobutyrate [cytoplasm] + H+ [cytoplasm]. 4-aminobutyrate transport, encoded by UGA4 [YDL210W] or PUT4 [YOR348C].
- 5-formyltetrahydrofolic acid [extracellular] ⇌ 5-formyltetrahydrofolic acid [cytoplasm]. 5-formyltetrahydrofolic acid transport, no gene assigned. PMID 8573145.
- 8-amino-7-oxononanoate [extracellular] + H+ [extracellular] ⇌ 8-amino-7-oxononanoate [cytoplasm] + H+ [cytoplasm]. 8-Amino-7-oxononanoate transport, encoded by BIO5 [YNR056C]. PMID 10333520.
- ethyl acetate [cytoplasm] → ethyl acetate [extracellular]. acetic ester transport, no gene assigned. PMID 10653746.
- adenine [extracellular] + H+ [extracellular] → adenine [cytoplasm] + H+ [cytoplasm]. adenine transport, encoded by FCY2 [YER056C] or FCY21 [YER060W] or FCY22 [YER060W-A].
- adenosine [extracellular] + H+ [extracellular] → adenosine [cytoplasm] + H+ [cytoplasm]. adenosine transport, encoded by FUN26 [YAL022C]. PMID 10827169.
- ammonium [extracellular] ⇌ ammonium [cytoplasm]. ammonia transport, encoded by ATO3 [YDR384C] or MEP1 [YGR121C] or MEP2 [YNL142W] or MEP3 [YPR138C]. PMID 12966084.
- biotin [extracellular] + H+ [extracellular] → biotin [cytoplasm] + H+ [cytoplasm]. biotin uptake, encoded by VHT1 [YGR065C].
- cytidine [extracellular] + H+ [extracellular] → cytidine [cytoplasm] + H+ [cytoplasm]. cytidine transport, encoded by FUN26 [YAL022C]. PMID 10827170.
- cytosine [extracellular] + H+ [extracellular] → cytosine [cytoplasm] + H+ [cytoplasm]. cytosine transport, encoded by FCY2 [YER056C] or FCY21 [YER060W] or FCY22 [YER060W-A] or TPN1 [YGL186C].
- D-fructose [extracellular] → D-fructose [cytoplasm]. D-fructose transport, encoded by HXT15 [YDL245C] or HXT7 [YDR342C] or HXT6 [YDR343C] or HXT3 [YDR345C] or HXT13 [YEL069C] or HXT10 [YFL011W] or HXT4 [YHR092C] or HXT1 [YHR094C] or HXT5 [YHR096C] or HXT8 [YJL214W] or HXT9 [YJL219W] or HXT16 [YJR158W] or HXT2 [YMR011W] or HXT17 [YNR072W] or HXT11 [YOL156W]. equation curated (Issue #332)
- (R)-lactate [extracellular] + H+ [extracellular] ⇌ (R)-lactate [cytoplasm] + H+ [cytoplasm]. D-lactate transport, encoded by JEN1 [YKL217W].
- D-mannose [extracellular] + H+ [extracellular] → D-mannose [cytoplasm] + H+ [cytoplasm]. D-mannose transport, encoded by HXT15 [YDL245C] or HXT7 [YDR342C] or HXT1 [YHR094C] or HXT6 [YDR343C] or HXT3 [YDR345C] or HXT13 [YEL069C] or HXT10 [YFL011W] or HXT5 [YHR096C] or HXT8 [YJL214W] or HXT9 [YJL219W] or HXT16 [YJR158W] or HXT17 [YNR072W] or HXT11 [YOL156W].
- folate [extracellular] ⇌ folate [cytoplasm]. folic acid transport, no gene assigned. PMID 15215118.
- D-glucose [extracellular] → D-glucose [cytoplasm]. glucose transport, encoded by HXT15 [YDL245C] or MPH2 [YDL247W] or HXT7 [YDR342C] or HXT6 [YDR343C] or HXT3 [YDR345C] or STL1 [YDR536W] or HXT13 [YEL069C] or HXT10 [YFL011W] or HXT4 [YHR092C] or HXT1 [YHR094C] or HXT5 [YHR096C] or HXT8 [YJL214W] or HXT9 [YJL219W] or HXT16 [YJR158W] or MPH3 [YJR160C] or GAL2 [YLR081W] or HXT2 [YMR011W] or HXT17 [YNR072W] or HXT11 [YOL156W] or CIN10 [YDR387C]. PMID 10618490.
- H+ [extracellular] + L-glycine [extracellular] ⇌ H+ [cytoplasm] + L-glycine [cytoplasm]. glycine transport, encoded by AGP1 [YCL025C] or GAP1 [YKR039W] or TAT2 [YOL020W] or PUT4 [YOR348C] or DIP5 [YPL265W]. PMID 9573211.
- guanine [extracellular] + H+ [extracellular] ⇌ guanine [cytoplasm] + H+ [cytoplasm]. guanine transport, encoded by FCY2 [YER056C] or FCY21 [YER060W] or FCY22 [YER060W-A].
- H+ [extracellular] + myo-inositol [extracellular] → H+ [cytoplasm] + myo-inositol [cytoplasm]. inositol transport, encoded by ITR1 [YDR497C] or ITR2 [YOL103W].
- iron(2+) [extracellular] → iron(2+) [cytoplasm]. iron (II) transport, encoded by FET4 [YMR319C] or FET3 [YMR058W]. PMID 9115232.
- isoamyl acetate [cytoplasm] → isoamyl acetate [extracellular]. isoamyl acetate transport, no gene assigned. PMID 10653746.
- isobutyl acetate [cytoplasm] → isobutyl acetate [extracellular]. isobutyl acetate transport, no gene assigned. PMID 10653746.
- H+ [extracellular] + L-alanine [extracellular] ⇌ H+ [cytoplasm] + L-alanine [cytoplasm]. L-alanine transport, encoded by AGP1 [YCL025C] or GAP1 [YKR039W] or PUT4 [YOR348C] or DIP5 [YPL265W]. PMID 7495881, 9489675.
- H+ [extracellular] + L-arginine [extracellular] ⇌ H+ [cytoplasm] + L-arginine [cytoplasm]. L-arganine transport, encoded by CAN1 [YEL063C] or GAP1 [YKR039W] or ALP1 [YNL270C].
- H+ [extracellular] + L-asparagine [extracellular] ⇌ H+ [cytoplasm] + L-asparagine [cytoplasm]. L-asparagine transport, encoded by AGP1 [YCL025C] or GNP1 [YDR508C] or GAP1 [YKR039W] or DIP5 [YPL265W]. PMID 8660458.
- H+ [extracellular] + L-aspartate [extracellular] ⇌ H+ [cytoplasm] + L-aspartate [cytoplasm]. L-aspartate transport, encoded by AGP3 [YFL055W] or GAP1 [YKR039W] or DIP5 [YPL265W].
- H+ [extracellular] + L-cysteine [extracellular] ⇌ H+ [cytoplasm] + L-cysteine [cytoplasm]. L-cystine transport, encoded by BAP2 [YBR068C] or TAT1 [YBR069C] or AGP1 [YCL025C] or BAP3 [YDR046C] or GNP1 [YDR508C] or GAP1 [YKR039W] or TAT2 [YOL020W]. PMID 9573211.
- H+ [extracellular] + L-glutamate [extracellular] ⇌ H+ [cytoplasm] + L-glutamate [cytoplasm]. L-glutamate transport, encoded by AGP1 [YCL025C] or AGP3 [YFL055W] or GAP1 [YKR039W] or DIP5 [YPL265W].
- H+ [extracellular] + L-glutamine [extracellular] ⇌ H+ [cytoplasm] + L-glutamine [cytoplasm]. L-glutamine transport, encoded by AGP1 [YCL025C] or GNP1 [YDR508C] or GAP1 [YKR039W] or DIP5 [YPL265W].
- H+ [extracellular] + L-histidine [extracellular] ⇌ H+ [cytoplasm] + L-histidine [cytoplasm]. L-histidine transport, encoded by TAT1 [YBR069C] or HIP1 [YGR191W] or GAP1 [YKR039W].
- H+ [extracellular] + L-isoleucine [extracellular] ⇌ H+ [cytoplasm] + L-isoleucine [cytoplasm]. L-isoleucine transport, encoded by BAP2 [YBR068C] or TAT1 [YBR069C] or AGP1 [YCL025C] or BAP3 [YDR046C] or GAP1 [YKR039W].
- (S)-lactate [extracellular] + H+ [extracellular] → (S)-lactate [cytoplasm] + H+ [cytoplasm]. L-lactate transport, encoded by JEN1 [YKL217W]. PMID 10198029.
- H+ [extracellular] + L-leucine [extracellular] ⇌ H+ [cytoplasm] + L-leucine [cytoplasm]. L-leucine transport, encoded by BAP2 [YBR068C] or TAT1 [YBR069C] or AGP1 [YCL025C] or BAP3 [YDR046C] or GNP1 [YDR508C] or GAP1 [YKR039W].
- H+ [extracellular] + L-lysine [extracellular] ⇌ H+ [cytoplasm] + L-lysine [cytoplasm]. L-lysine transport, encoded by GAP1 [YKR039W] or LYP1 [YNL268W].
- H+ [extracellular] + L-methionine [extracellular] ⇌ H+ [cytoplasm] + L-methionine [cytoplasm]. L-methionine transport, encoded by BAP2 [YBR068C] or AGP1 [YCL025C] or BAP3 [YDR046C] or GNP1 [YDR508C] or MUP1 [YGR055W] or MUP3 [YHL036W] or GAP1 [YKR039W].
- H+ [extracellular] + L-phenylalanine [extracellular] ⇌ H+ [cytoplasm] + L-phenylalanine [cytoplasm]. L-phenylalanine transport, encoded by BAP2 [YBR068C] or AGP1 [YCL025C] or BAP3 [YDR046C] or GAP1 [YKR039W] or TAT2 [YOL020W].
- H+ [extracellular] + L-proline [extracellular] ⇌ H+ [cytoplasm] + L-proline [cytoplasm]. L-proline transport, encoded by GAP1 [YKR039W] or PUT4 [YOR348C].
- H+ [extracellular] + L-serine [extracellular] ⇌ H+ [cytoplasm] + L-serine [cytoplasm]. L-serine transport, encoded by AGP1 [YCL025C] or GNP1 [YDR508C] or AGP3 [YFL055W] or GAP1 [YKR039W] or DIP5 [YPL265W] or TMS1 [YDR105C].
- H+ [extracellular] + L-threonine [extracellular] ⇌ H+ [cytoplasm] + L-threonine [cytoplasm]. L-threonine transport, encoded by AGP1 [YCL025C] or GNP1 [YDR508C] or GAP1 [YKR039W]. PMID 9489675.
- H+ [extracellular] + L-tryptophan [extracellular] ⇌ H+ [cytoplasm] + L-tryptophan [cytoplasm]. L-tryptophan transport, encoded by BAP2 [YBR068C] or TAT1 [YBR069C] or BAP3 [YDR046C] or GAP1 [YKR039W] or TAT2 [YOL020W]. PMID 9573211.
- H+ [extracellular] + L-tyrosine [extracellular] ⇌ H+ [cytoplasm] + L-tyrosine [cytoplasm]. L-tyrosine transport, encoded by BAP2 [YBR068C] or TAT1 [YBR069C] or AGP1 [YCL025C] or BAP3 [YDR046C] or GAP1 [YKR039W] or TAT2 [YOL020W].
- H+ [extracellular] + L-valine [extracellular] ⇌ H+ [cytoplasm] + L-valine [cytoplasm]. L-valine transport, encoded by BAP2 [YBR068C] or TAT1 [YBR069C] or AGP1 [YCL025C] or BAP3 [YDR046C] or GAP1 [YKR039W].
- phenethyl acetate [cytoplasm] → phenethyl acetate [extracellular]. phenethyl acetate transport, no gene assigned. PMID 10653746.
- H+ [extracellular] + phosphate [extracellular] ⇌ H+ [cytoplasm] + phosphate [cytoplasm]. phosphate transport, encoded by PHO89 [YBR296C] or PHO87 [YCR037C] or PHO90 [YJL198W] or PHO84 [YML123C] or PHO91 [YNR013C].
- H+ [extracellular] + potassium [extracellular] ⇌ H+ [cytoplasm] + potassium [cytoplasm]. potassium transport, encoded by NHX1 [YDR456W] or TRK1 [YJL129C]. PMID 3043197.
- H+ [extracellular] + pyridoxine [extracellular] ⇌ H+ [cytoplasm] + pyridoxine [cytoplasm]. pyridoxine symport, encoded by TPN1 [YGL186C]. PMID 12649274.
- H+ [extracellular] + pyruvate [extracellular] ⇌ H+ [cytoplasm] + pyruvate [cytoplasm]. pyruvate transport, encoded by JEN1 [YKL217W].
- H+ [extracellular] + sodium [cytoplasm] ⇌ H+ [cytoplasm] + sodium [extracellular]. sodium proton antiporter, encoded by NHX1 [YDR456W] or NHA1 [YLR138W].
- H+ [cytoplasm] + spermine [extracellular] ⇌ H+ [extracellular] + spermine [cytoplasm]. spermine transport, encoded by TPO2 [YGR138C] or TPO1 [YLL028W] or TPO4 [YOR273C] or TPO3 [YPR156C]. PMID 9920864.
- sulphate [extracellular] → sulphate [cytoplasm]. sulfate uniport, encoded by SUL1 [YBR294W] or SUL2 [YLR092W].
- taurine [cytoplasm] ⇌ taurine [extracellular]. taurine transport, no gene assigned. PMID 8293962.
- H+ [extracellular] + uridine [extracellular] → H+ [cytoplasm] + uridine [cytoplasm]. uridine transport, encoded by FUI1 [YBL042C]. PMID 10827169.
- H2O [extracellular] ⇌ H2O [cytoplasm]. water diffusion, encoded by AQY2 [YLL052C] or AQY1 [YPR192W]. PMID 9765289.
- 2-isopropylmalate [cytoplasm] ⇌ 2-isopropylmalate [extracellular]. 2-isopropylmalate transport, no gene assigned.
- 2-methylbutanol [cytoplasm] ⇌ 2-methylbutanol [extracellular]. 2-methyl-1-butanol transport, no gene assigned.
- 2-methylbutanal [cytoplasm] ⇌ 2-methylbutanal [extracellular]. 2-methylbutanal transport, no gene assigned.
- isobutyraldehyde [cytoplasm] ⇌ isobutyraldehyde [extracellular]. 2-methylpropanal transport, no gene assigned.
- 2-phenylethanol [extracellular] ⇌ 2-phenylethanol [cytoplasm]. 2-phenylethanol transport, no gene assigned.
- (S)-3-methyl-2-oxopentanoate [extracellular] ⇌ (S)-3-methyl-2-oxopentanoate [cytoplasm]. 3-methyl-oxopentanoate trasport, no gene assigned.
- 3-methylbutanal [cytoplasm] ⇌ 3-methylbutanal [extracellular]. 3-methylbutanal transport, no gene assigned. MetaNetX ID curated (PR #220)
- 4-aminobenzoate [cytoplasm] ⇌ 4-aminobenzoate [extracellular]. 4-aminobenzoate transport, no gene assigned.
- 7,8-diaminononanoate [extracellular] ⇌ 7,8-diaminononanoate [cytoplasm]. 7,8-diaminononanoate transport, no gene assigned.
- acetaldehyde [extracellular] ⇌ acetaldehyde [cytoplasm]. acetaldehyde transport, no gene assigned.
- citrate [extracellular] ⇌ citrate [cytoplasm]. citrate transport, no gene assigned.
- carbon dioxide [cytoplasm] ⇌ carbon dioxide [extracellular]. CO2 transport, no gene assigned.
- alpha-D-glucosamine 6-phosphate [extracellular] ⇌ alpha-D-glucosamine 6-phosphate [cytoplasm]. D-glucosamine 6-phosphate uniport, no gene assigned.
- 2'-deoxyadenosine [extracellular] → 2'-deoxyadenosine [cytoplasm]. deoxyadenosine transport, no gene assigned.
- deoxycytidine [extracellular] → deoxycytidine [cytoplasm]. deoxycytidine transport, no gene assigned.
- 2'-deoxyguanosine [extracellular] → 2'-deoxyguanosine [cytoplasm]. deoxyguanosine transport, no gene assigned.
- 2'-deoxyinosine [extracellular] → 2'-deoxyinosine [cytoplasm]. deoxyinosine transport, no gene assigned.
- 2'-deoxyuridine [extracellular] → 2'-deoxyuridine [cytoplasm]. deoxyuridine transport, encoded by FUI1 [YBL042C].
- dTTP [extracellular] ⇌ dTTP [cytoplasm]. dTTP uniport, no gene assigned.
- ethanol [cytoplasm] ⇌ ethanol [extracellular]. ethanol transport, no gene assigned.
- myristate [extracellular] ⇌ myristate [cytoplasm]. myristate (n-C14:0) transport, no gene assigned.
- fumarate [extracellular] ⇌ fumarate [cytoplasm]. formate transport, no gene assigned.
- glycolaldehyde [extracellular] ⇌ glycolaldehyde [cytoplasm]. glycoaldehyde transport, no gene assigned.
- guanosine [extracellular] → guanosine [cytoplasm]. guanosine transport, no gene assigned.
- H+ [extracellular] → H+ [cytoplasm]. H+ diffusion, no gene assigned.
- hypoxanthine [extracellular] ⇌ hypoxanthine [cytoplasm]. hypoxanthine transport, no gene assigned.
- indol-3-ylacetaldehyde [cytoplasm] ⇌ indol-3-ylacetaldehyde [extracellular]. indole-3-acetaldehyde transport, no gene assigned.
- inosine [extracellular] → inosine [cytoplasm]. inosine transport, no gene assigned.
- isoamylol [cytoplasm] ⇌ isoamylol [extracellular]. isoamyl alcohol transport, no gene assigned.
- isobutanol [cytoplasm] ⇌ isobutanol [extracellular]. isobutyl alcohol transport, no gene assigned.
- L-arabinitol [extracellular] ⇌ L-arabinitol [cytoplasm]. L-arabinitol transport, no gene assigned.
- L-homoserine [extracellular] ⇌ L-homoserine [cytoplasm]. L-homoserine transport, no gene assigned.
- (S)-malate [extracellular] ⇌ (S)-malate [cytoplasm]. L-malate transport, no gene assigned.
- (S)-malate [extracellular] + 2-oxoglutarate [cytoplasm] ⇌ (S)-malate [cytoplasm] + 2-oxoglutarate [extracellular]. alpha-ketoglutarate/malate transporter, no gene assigned.
- 2-oxoglutarate [extracellular] ⇌ 2-oxoglutarate [cytoplasm]. 2-oxoglutarate transport, no gene assigned.
- L-sorbose [extracellular] ⇌ L-sorbose [cytoplasm]. L-sorbose transport, encoded by HXT15 [YDL245C] or HXT7 [YDR342C] or HXT6 [YDR343C] or HXT3 [YDR345C] or HXT13 [YEL069C] or HXT10 [YFL011W] or HXT4 [YHR092C] or HXT5 [YHR096C] or HXT8 [YJL214W] or HXT9 [YJL219W] or HXT16 [YJR158W] or HXT17 [YNR072W] or HXT11 [YOL156W].
- NMN [extracellular] → NMN [cytoplasm]. NMN transport, no gene assigned.
- oxygen [extracellular] ⇌ oxygen [cytoplasm]. O2 transport, no gene assigned.
- oxaloacetate [cytoplasm] ⇌ oxaloacetate [extracellular]. oxaloacetate transport, no gene assigned.
- adenosine 3',5'-bismonophosphate [extracellular] ⇌ adenosine 3',5'-bismonophosphate [cytoplasm]. PAP uniport, no gene assigned.
- phenylacetaldehyde [cytoplasm] ⇌ phenylacetaldehyde [extracellular]. phenylacetaldehyde transport, no gene assigned.
- succinate [extracellular] ⇌ succinate [cytoplasm]. succinate transport, no gene assigned.
- thymidine [extracellular] ⇌ thymidine [cytoplasm]. thymidine transport, no gene assigned.
- tryptophol [cytoplasm] ⇌ tryptophol [extracellular]. tryptophol transport, no gene assigned.
- 9H-xanthine [extracellular] ⇌ 9H-xanthine [cytoplasm]. xanthine transport, no gene assigned.
- xanthosine [extracellular] → xanthosine [cytoplasm]. xanthosine transport, no gene assigned.
- xylitol [extracellular] ⇌ xylitol [cytoplasm]. xylitol transport, encoded by HXT15 [YDL245C] or FPS1 [YLL043W].
- 14-demethyllanosterol [extracellular] ⇌ 14-demethyllanosterol [cytoplasm]. 14-demethyllanosterol transport, no gene assigned.
- ergosta-5,7,22,24(28)-tetraen-3beta-ol [extracellular] ⇌ ergosta-5,7,22,24(28)-tetraen-3beta-ol [cytoplasm]. ergosta-5,7,22,24(28)-tetraen-3beta-ol transport, no gene assigned.
- octanoate [extracellular] ⇌ octanoate [cytoplasm]. octanoate (n-C8:0) transport, no gene assigned.
- decanoate [extracellular] ⇌ decanoate [cytoplasm]. decanoate (n-C10:0) transport, no gene assigned.
- ATP [cytoplasm] + H2O [cytoplasm] + cadmium(2+) [cytoplasm] → ADP [cytoplasm] + H+ [cytoplasm] + phosphate [cytoplasm] + cadmium(2+) [extracellular]. P-type cation-transporting ATPase (EC 3.6.3.3) (Cadmium resistance protein 2) (Cadmium-translocating P-type ATPase) (Cd(2+)-exporting ATPase), encoded by PCA1 [YBR295W]. added after new annotation (PR #142)
- ATP [cytoplasm] + H2O [cytoplasm] + sodium [cytoplasm] → ADP [cytoplasm] + H+ [cytoplasm] + phosphate [cytoplasm] + sodium [extracellular]. Sodium transport ATPase 5 (EC 3.6.3.7), encoded by ENA5 [YDR038C] or ENA2 [YDR039C] or ENA1 [YDR040C]. added after new annotation (PR #142)
- ATP [cytoplasm] + H2O [cytoplasm] + sterols [extracellular] ⇌ ADP [cytoplasm] + H+ [cytoplasm] + phosphate [cytoplasm] + sterols [cytoplasm]. Broad-range acid phosphatase DET1 (EC 3.1.3.-) (Decreased ergosterol transport protein 1), encoded by DET1 [YDR051C] or YOL075C. added after new annotation (PR #142)
- choline [cytoplasm] ⇌ choline [extracellular]. Protein PNS1 (pH nine-sensitive protein 1), encoded by PNS1 [YOR161C]. added after new annotation (PR #142)
- glycerol 2-phosphate(2-) [extracellular] ⇌ glycerol 2-phosphate(2-) [cytoplasm]. glycerol 2-phosphate(2-) transport, no gene assigned. added after the Biolog update (PR #149); bigg:GLYC2Ptex;glycerol 2-phosphate(2-)_P Source | MetaNetX ID curated (PR #220)
- H+ [extracellular] + O-phospho-L-threonine [extracellular] ⇌ H+ [cytoplasm] + O-phospho-L-threonine [cytoplasm]. L-Threonine phosphate transport in via proton symport, no gene assigned. added after the Biolog update (PR #149); seed:rxn11407;O-phospho-L-threonine_P Source
- H+ [extracellular] + guanosine 2'-monophosphate [extracellular] ⇌ H+ [cytoplasm] + guanosine 2'-monophosphate [cytoplasm]. Guanosine transport via proton symport, no gene assigned. added after the Biolog update (PR #149); guanosine 2'-monophosphate_P Source
- H+ [extracellular] + 3'-GMP [extracellular] ⇌ H+ [cytoplasm] + 3'-GMP [cytoplasm]. Guanosine transport via proton symport(for 3'-GMP), no gene assigned. added after the Biolog update (PR #149); 3'-GMP_P Source
- H+ [extracellular] + 2-phosphoglycolate [extracellular] ⇌ H+ [cytoplasm] + 2-phosphoglycolate [cytoplasm]. 2-Phosphoglycolate transport in/out via proton symport, no gene assigned. added after the Biolog update (PR #149); seed:rxn05473;2-phosphoglycolate_P Source
- cysteamine S-phosphate [extracellular] ⇌ cysteamine S-phosphate [cytoplasm]. cysteamine S-phosphate transport via proton symport, no gene assigned. added after the Biolog update (PR #149); cysteamine S-phosphate_P Source
- H+ [extracellular] + 2-aminobutanoate [extracellular] ⇌ H+ [cytoplasm] + 2-aminobutanoate [cytoplasm]. 2-aminobutyrate transport, no gene assigned. added after the Biolog update (PR #149); 2-aminobutanoate_N Source
- H+ [extracellular] + uridine 2'-phosphate [extracellular] ⇌ H+ [cytoplasm] + uridine 2'-phosphate [cytoplasm]. Uridine 2'-phosphate transport in via proton symport, no gene assigned. added after the Biolog update (PR #149); seed:rxn11403;uridine 2'-phosphate_P Source
- H+ [extracellular] + 3'-UMP [extracellular] ⇌ H+ [cytoplasm] + 3'-UMP [cytoplasm]. 3'-UMP transport in via proton symport, no gene assigned. added after the Biolog update (PR #149); seed:rxn05480;3'-UMP_P Source
- H+ [extracellular] + Gly-Met [extracellular] ⇌ H+ [cytoplasm] + Gly-Met [cytoplasm]. Gly-Met transport via proton symport, encoded by DAL5 [YJR152W] or PTR2 [YKR093W]. added after the Biolog update (PR #149); seed:rxn12552;Gly-Met_N Source
- H+ [extracellular] + N-phosphocreatine [extracellular] ⇌ H+ [cytoplasm] + N-phosphocreatine [cytoplasm]. N-phosphocreatine transport, no gene assigned. added after the Biolog update (PR #149); N-phosphocreatine_P Source
- H+ [extracellular] + creatinine [extracellular] ⇌ H+ [cytoplasm] + creatinine [cytoplasm]. creatinine transport, no gene assigned. added after the Biolog update (PR #149); N-phosphocreatine_P Source
- H+ [extracellular] + N(omega)-phospho-L-arginine [extracellular] ⇌ H+ [cytoplasm] + N(omega)-phospho-L-arginine [cytoplasm]. L-arginine phosphate transport in/out via proton symport, no gene assigned. added after the Biolog update (PR #149); seed:rxn05502;N(omega)-phospho-L-arginine_P Source

Subsystem: Transport [c, e]